bsubtilis (hollowjellyfish0405/GEM-Analysis-gapseq-AlphaGEM-Zebrafish): SO4ASSIM-PWY2
Organism: an organism or community that the file does not name
10 reactions and 9 genes.

1. ATP:sulfate adenylyltransferase (rxn00379_c0), EC 2.7.7.4
   ATP + Sulfate ⇌ PPi + APS  (cytosol)
   Genes: sp_O06736_O06736 or sp_O34764_O34764
   KEGG R00529; MetaNetX MNXR104240

2. ATP:adenylylsulfate 3'-phosphotransferase (rxn00361_c0), EC 2.7.1.25
   ATP + APS → H+ + ADP + 3-phosphoadenylylsulfate  (cytosol)
   Genes: sp_O06735_O06735 or sp_O34577_O34577
   KEGG R00509; MetaNetX MNXR95159

3. 3'-Phospho-5'-adenylyl sulfate 3'-phosphohydrolase (rxn00360_c0), EC 3.1.3.7
   H2O + 3-phosphoadenylylsulfate → Phosphate + APS  (cytosol)
   Genes: sp_O34600_O34600
   KEGG R00508; MetaNetX MNXR96322

4. adenosine 3',5'-bisphosphate,sulfite:oxidized-thioredoxin oxidoreductase (3'-phosphoadenosine-5'-phosphosulfate -forming) (rxn05239_c0), EC 1.8.4.8
   3-phosphoadenylylsulfate + trdrd → H+ + Adenosine 3-5-bisphosphate + Sulfite + trdox  (cytosol)
   Genes: sp_O06737_O06737
   KEGG R02021; MetaNetX MNXR102376

5. Adenosine 3',5'-bisphosphate 3'-phosphohydrolase (rxn00137_c0), EC 3.1.3.7
   H2O + Adenosine 3-5-bisphosphate → Phosphate + AMP  (cytosol)
   Genes: sp_O34600_O34600
   KEGG R00188; MetaNetX MNXR96321

6. hydrogen-sulfide:NADP+ oxidoreductase (rxn00623_c0), EC 1.8.1.2
   3 H+ + 3 NADPH + Sulfite → 3 H2O + 3 NADP + H2S  (cytosol)
   Genes: (sp_O08394_O08394 or sp_O32214_O32214) and sp_O32213_O32213
   KEGG R00858; MetaNetX MNXR104650

7. phosphoadenylyl-sulfate reductase (glutaredoxin) (rxn09069_c0), EC 1.8.4.8
   3-phosphoadenylylsulfate + glutaredoxin (reduced) → H+ + Adenosine 3-5-bisphosphate + Sulfite + glutaredoxin (oxidized)  (cytosol)
   Genes: sp_O06737_O06737

8. Hydrogen selenide:NADP+ oxidoreductase (rxn02570_c0), EC 1.8.1.2
   3 H2O + 4 NADP + Selenide ⇌ 2 H+ + 4 NADPH + Selenite  (cytosol)
   Genes: (sp_O08394_O08394 or sp_O32214_O32214) and sp_O32213_O32213

9. ATP:selenate adenylyltransferase (rxn03373_c0), EC 2.7.7.4
   ATP + Selenate → PPi + H+ + Adenylylselenate  (cytosol)
   Genes: sp_O06736_O06736 or sp_O34764_O34764
   KEGG R04929; MetaNetX MNXR109227

10. ATP:adenylylsulfate 3'-phosphotransferase (rxn03372_c0), EC 2.7.1.25
   ATP + Adenylylselenate → H+ + ADP + 3'-Phosphoadenylylselenate  (cytosol)
   Genes: sp_O06735_O06735 or sp_O34577_O34577
   KEGG R04928; MetaNetX MNXR109226

Genes: sp_O34600_O34600, sp_O06735_O06735, sp_O34577_O34577, sp_O06736_O06736, sp_O34764_O34764, sp_O08394_O08394, sp_O32214_O32214, sp_O32213_O32213, sp_O06737_O06737